1307.4627 (emmamglass/Bacterial_Pathogens_GENRE_Database): Transport
Organism: Streptococcus suis
39 reactions.
The model file names no subsystems; reactions are grouped by the subsystem or pathway that their identifiers have in BiGG, VMH, KEGG or MetaCyc, so a group may be only a fragment of its pathway.

1. manganese transport in via proton symport (rxn05618_c), EC 2.A.55.-.-
   Mn2+ [extracellular] + H+ [extracellular] <=> Mn2+ [cytosol] + H+ [cytosol]

2. Cotransport of L-histidine and H+ (rxn44825_c)
   2 H+ [extracellular] + 2 L-Histidine [extracellular] <=> 2 H+ [cytosol] + 2 L-Histidine [cytosol]

3. sulfate transport exchange via proton symport (rxn10604_c)
   Sulfite [extracellular] + H+ [extracellular] <=> H+ [cytosol] + Sulfite [cytosol]

4. ATP phosphohydrolase (polar-amino-acid-importing) (ID011_c)
   LL-2,6-Diaminopimelate [extracellular] + H2O [cytosol] + ATP [cytosol] => ADP [cytosol] + Phosphate [cytosol] + H+ [cytosol] + LL-2,6-Diaminopimelate [cytosol]

5. Light_rxn_2 (rxn31585_c)
   3 Phosphate [extracellular] + 3 ADP [cytosol] + 14 H+ [extracellular] <=> 3 H2O [cytosol] + 3 ATP [cytosol] + 11 H+ [cytosol]

6. Glucose-1-phosphate transport via phosphate antiport (rxn05562_c)
   Glucose-1-phosphate [extracellular] + 2 Phosphate [extracellular] <=> 2 Phosphate [cytosol] + Glucose-1-phosphate [cytosol]

7. D-Glucose 1-phosphate transport via proton symport (rxn12582_c)
   H+ [extracellular] + Glucose-1-phosphate [extracellular] <=> H+ [cytosol] + Glucose-1-phosphate [cytosol]

8. Mitochondrial thiamine pyrophosphate carrier 1 (rxn13096_c)
   TPP [extracellular] <=> TPP [cytosol]

9. glycerophoglycerol transport via diffusion (extracellular to periplasm) (rxn08562_c)
   Glycerophosphoglycerol [extracellular] <=> Glycerophosphoglycerol [cytosol]

10. sodium proton antiporter (H:NA is 1.5) (periplasm) (rxn08982_c)
   2 Na+ [extracellular] + 3 H+ [extracellular] <=> 3 H+ [cytosol] + 2 Na+ [cytosol]

11. Intracellular_FADH2_transport (rxn31570_c)
   FADH2 [extracellular] <=> FADH2 [cytosol]

12. Sulfite Reductase (methylmenaquinone) (rxn13746_c)
   3 methymenaquinol 7 [extracellular] + Sulfite [extracellular] <=> 3 methylmenaquinone 7 [cytosol] + 3 H2O [cytosol] + H2S [cytosol]

13. Co(III) Reductase: S. oneidensis (rxn13679_c)
   methymenaquinol 7 [extracellular] + 2 Co3+ [extracellular] <=> 2 H+ [cytosol] + 2 Co2+ [cytosol] + methylmenaquinone 7 [cytosol]

14. cobalt (Co+2) transport out via proton antiport (periplasm) (rxn08240_c)
   H+ [extracellular] + Co2+ [extracellular] <=> H+ [cytosol] + Co2+ [cytosol]

15. ADP:ATP exchange (rxn45866_c)
   Phosphate [extracellular] <=> ATP [cytosol] + ADP [cytosol] + Phosphate [cytosol]

16. calcium transport in/out via proton antiporter (rxn05514_c), EC 2.A.19.-.-
   Ca2+ [extracellular] + H+ [extracellular] <=> Ca2+ [cytosol] + H+ [cytosol]

17. Transport of dethiobiotin, mitochondrial (rxn13121_c)
   Dethiobiotin [extracellular] <=> Dethiobiotin [cytosol]

18. magnesium (Mg+2) transport in/out via proton antiport (periplasm) (rxn08921_c)
   2 H+ [extracellular] + Mg [extracellular] <=> 2 H+ [cytosol] + Mg [cytosol]

19. electrogenic potassium:proton antiport (rxn41398_c)
   2 H+ [extracellular] + K+ [extracellular] <=> 2 H+ [cytosol] + K+ [cytosol]

20. Nadh Transport, Glyoxysome (rxn34247_c)
   H+ [extracellular] <=> NADH [cytosol] + H+ [cytosol]

21. L-lysine transport via diffusion (extracellular to periplasm) (rxn08856_c)
   L-Lysine [extracellular] <=> L-Lysine [cytosol]

22. Trans-Rxnbwi-115637.Ce.Maizeexp.Trp_Trp (rxn05663_c), EC 2.A.3.1.-
   L-Tryptophan [extracellular] + H+ [extracellular] <=> L-Tryptophan [cytosol] + H+ [cytosol]

23. Cotransport of L-methionine and H+ (rxn47471_c)
   2 L-Methionine [extracellular] + 2 H+ [extracellular] <=> 2 L-Methionine [cytosol] + 2 H+ [cytosol]

24. Cotransport of L-glycine and H+ (rxn42058_c)
   2 Glycine [extracellular] + 2 H+ [extracellular] <=> 2 Glycine [cytosol] + 2 H+ [cytosol]

25. L-tyrosine transport via diffusion (extracellular to periplasm) (rxn09339_c)
   L-Tyrosine [extracellular] <=> L-Tyrosine [cytosol]

26. Cotransport of L-leucine and H+ (rxn46214_c)
   2 H+ [extracellular] + 2 L-Leucine [extracellular] <=> 2 H+ [cytosol] + 2 L-Leucine [cytosol]

27. Trans-Rxnbwi-115362.Ce.Maizeexp.Asn_Asn (rxn05220_c)
   L-Asparagine [extracellular] <=> L-Asparagine [cytosol]

28. aspartate-glutamate peroxisomal shuttle (rxn09865_c)
   L-Glutamate [extracellular] + L-Aspartate [extracellular] <=> L-Glutamate [cytosol] + L-Aspartate [cytosol]

29. L-Isoleucine Transport In Via Sodium Symport (rxn05241_c)
   L-Isoleucine [extracellular] + Na+ [extracellular] <=> L-Isoleucine [cytosol] + Na+ [cytosol]

30. D-Glucose Transport Via Pep:Pyr Pts (rxn05226_c)
   D-Glucose [extracellular] + Phosphoenolpyruvate [cytosol] => Pyruvate [cytosol] + D-glucose-6-phosphate [cytosol]

31. Chloride/Proton Antiport (rxn08233_c)
   2 Cl- [extracellular] + H+ [extracellular] <=> H+ [cytosol] + 2 Cl- [cytosol]

32. Cotransport of L-alanine and H+ (rxn47859_c)
   2 L-Alanine [extracellular] + 2 H+ [extracellular] <=> 2 L-Alanine [cytosol] + 2 H+ [cytosol]

33. L-threonine  via sodium symport (periplasm) (rxn09306_c)
   L-Threonine [extracellular] + Na+ [extracellular] <=> L-Threonine [cytosol] + Na+ [cytosol]

34. Na+/Proline-L Symporter (rxn05221_c)
   L-Proline [extracellular] + Na+ [extracellular] <=> L-Proline [cytosol] + Na+ [cytosol]

35. Cotransport of L-cysteine and H+ (rxn47074_c)
   2 H+ [extracellular] + 2 L-Cysteine [extracellular] <=> 2 H+ [cytosol] + 2 L-Cysteine [cytosol]

36. L-Valine Transport In Via Sodium Symport (rxn05242_c)
   L-Valine [extracellular] + Na+ [extracellular] <=> L-Valine [cytosol] + Na+ [cytosol]

37. Cotransport of L-phenylalanine and H+ (rxn40745_c)
   2 L-Phenylalanine [extracellular] + 2 H+ [extracellular] <=> 2 L-Phenylalanine [cytosol] + 2 H+ [cytosol]

38. Cotransport of L-serine and H+ (rxn42988_c)
   2 L-Serine [extracellular] + 2 H+ [extracellular] <=> 2 L-Serine [cytosol] + 2 H+ [cytosol]

39. sodium independent glutamine/arginine exchange (rxn27379_c)
   L-Arginine [extracellular] + L-Glutamine [extracellular] <=> L-Arginine [cytosol] + L-Glutamine [cytosol]